# Tyrosine metabolism - Microbacterium sp. XT11
KEGG pathway mix00350
Organism: Microbacterium sp. XT11 (Prokaryotes > Bacteria > Actinomycetota > Microbacterium)
Derived from the reference map by orthology, which does not show that the pathway is active here.
Only part of this genome's gene assignments is listed here.
Class: Metabolism > Amino acid metabolism

[Reactions]
  L-Tyrosine <=> 3-(4-Hydroxyphenyl)pyruvate. L-Tyrosine + 2-Oxoglutarate <=> 3-(4-Hydroxyphenyl)pyruvate + L-Glutamate (R00734, EC 2.6.1.9). Catalysed by histidinol-phosphate aminotransferase: AB663_000721, AB663_003266.
  2-Hydroxy-5-carboxymethylmuconate semialdehyde <=> 5-Carboxymethyl-2-hydroxymuconate. 2-Hydroxy-5-carboxymethylmuconate semialdehyde + NAD+ + H2O <=> 5-Carboxymethyl-2-hydroxymuconate + NADH + H+ (R04418, EC 1.2.1.60). Catalysed by 5-carboxymethyl-2-hydroxymuconic-semialdehyde dehydrogenase: AB663_001715.
  2,4-Dihydroxyhept-2-enedioate => Succinate semialdehyde. Succinate semialdehyde + Pyruvate <=> 2,4-Dihydroxyhept-2-enedioate (R01647, EC 4.1.2.52). Catalysed by 4-hydroxy-2-oxoheptanedioate aldolase: AB663_000421, AB663_001712.
  Succinate semialdehyde => Succinate. Succinate semialdehyde + NAD+ + H2O <=> Succinate + NADH + H+ (R00713, EC 1.2.1.16). Catalysed by succinate-semialdehyde dehydrogenase / glutarate-semialdehyde dehydrogenase: AB663_000109, AB663_000110, AB663_001786.
  Succinate semialdehyde => Succinate. Succinate semialdehyde + NADP+ + H2O <=> Succinate + NADPH + H+ (R00714, EC 1.2.1.16, 1.2.1.79). Catalysed by succinate-semialdehyde dehydrogenase / glutarate-semialdehyde dehydrogenase: AB663_000109, AB663_000110, AB663_001786.
  3,4-Dihydroxyphenylethyleneglycol <=> 3,4-Dihydroxymandelaldehyde. 3,4-Dihydroxyphenylethyleneglycol + NAD+ <=> 3,4-Dihydroxymandelaldehyde + NADH + H+ (R04880, EC 1.1.1.1). Catalysed by alcohol dehydrogenase, propanol-preferring: AB663_000133.
